A KEGG organism pathway
Organism: Hyphomicrobium sp. 1Nfss2.1 (Prokaryotes > Bacteria > Alphaproteobacteria > Hyphomicrobium)
Genes are placed on KEGG's reference pathway by orthology. The organism may not use every step.
Only part of this genome's gene assignments is listed here.

Reaction sequence 1:
1. Phosphatidylethanolamine => Phosphatidyl-N-methylethanolamine. S-Adenosyl-L-methionine + Phosphatidylethanolamine <=> S-Adenosyl-L-homocysteine + Phosphatidyl-N-methylethanolamine (R02056, EC 2.1.1.17). Catalysed by phosphatidylethanolamine/phosphatidyl-N-methylethanolamine N-methyltransferase: pmtA (HNF_1445).
2. Phosphatidyl-N-methylethanolamine => Phosphatidyl-N-dimethylethanolamine. S-Adenosyl-L-methionine + Phosphatidyl-N-methylethanolamine <=> S-Adenosyl-L-homocysteine + Phosphatidyl-N-dimethylethanolamine (R03424, EC 2.1.1.71). Catalysed by phosphatidylethanolamine/phosphatidyl-N-methylethanolamine N-methyltransferase: pmtA.
3. Phosphatidyl-N-dimethylethanolamine => Phosphatidylcholine. S-Adenosyl-L-methionine + Phosphatidyl-N-dimethylethanolamine <=> S-Adenosyl-L-homocysteine + Phosphatidylcholine (R01320, EC 2.1.1.71). Catalysed by phosphatidylethanolamine/phosphatidyl-N-methylethanolamine N-methyltransferase: pmtA.

Further reactions:
  Phosphatidylserine => Phosphatidylethanolamine. Phosphatidylserine <=> Phosphatidylethanolamine + CO2 (R02055, EC 4.1.1.65). Catalysed by phosphatidylserine decarboxylase: psd (HNF_1913).
  Diacylglycerylhomoserine => Diacylglyceryl-N,N,N-trimethylhomoserine. Diacylglycerylhomoserine + 3 S-Adenosyl-L-methionine <=> Diacylglyceryl-N,N,N-trimethylhomoserine + 3 S-Adenosyl-L-homocysteine (R09073). Catalysed by S-adenosylmethionine-diacylgycerolhomoserine-N-methlytransferase: HNF_1269.
  sn-Glycerol 3-phosphate <=> Glycerone phosphate. sn-Glycerol 3-phosphate + NAD+ <=> Glycerone phosphate + NADH + H+ (R00842, EC 1.1.1.94). Catalysed by glycerol-3-phosphate dehydrogenase (NAD(P)+): gpsA (HNF_1430), gpsA (HNF_2316).
  sn-Glycerol 3-phosphate <=> Glycerone phosphate. sn-Glycerol 3-phosphate + NADP+ <=> Glycerone phosphate + NADPH + H+ (R00844, EC 1.1.1.94). Catalysed by glycerol-3-phosphate dehydrogenase (NAD(P)+): gpsA.
  sn-Glycerol 3-phosphate <=> Glycerone phosphate. sn-Glycerol 3-phosphate + FAD <=> Glycerone phosphate + FADH2 (R00848, EC 1.1.5.3). Catalysed by glycerol-3-phosphate dehydrogenase: glpD (HNF_2211).
  Ethanolamine <=> Acetaldehyde. Ethanolamine <=> Acetaldehyde + Ammonia (R00749, EC 4.3.1.7). Catalysed by ethanolamine ammonia-lyase large subunit: eutB (HNF_0207).
  2-Acyl-sn-glycero-3-phosphoethanolamine => Phosphatidylethanolamine. Acyl-[acyl-carrier protein] + 2-Acyl-sn-glycero-3-phosphoethanolamine <=> Acyl-carrier protein + Phosphatidylethanolamine (R04864, EC 2.3.1.40). Catalysed by acyl-[acyl-carrier-protein]-phospholipid O-acyltransferase / long-chain-fatty-acid--[acyl-carrier-protein] ligase: HNF_1087.
  CDP-diacylglycerol => Phosphatidylglycerophosphate. CDP-diacylglycerol + sn-Glycerol 3-phosphate <=> CMP + Phosphatidylglycerophosphate (R01801, EC 2.7.8.5). Catalysed by CDP-diacylglycerol---glycerol-3-phosphate 3-phosphatidyltransferase: pgsA (HNF_3379).
  CDP-diacylglycerol + Phosphatidylglycerol => Cardiolipin. Phosphatidylglycerol + CDP-diacylglycerol <=> Cardiolipin + CMP (R02030, EC 2.7.8.41). Catalysed by cardiolipin synthase (CMP-forming): HNF_3133.
  CDP-diacylglycerol => Phosphatidylcholine. CDP-diacylglycerol + Choline <=> CMP + Phosphatidylcholine (R05794, EC 2.7.8.24). Catalysed by phosphatidylcholine synthase: pcs (HNF_0539).

Other genes on the map:
  HNF_2024: lysophospholipase [K01048; EC 3.1.1.5]

Name of this pathway: Glycerophospholipid metabolism - Hyphomicrobium sp. 1Nfss2.1
KEGG pathway hyph00564
Class: Metabolism > Lipid metabolism

Modules complete in this genome:
  Phosphatidylcholine (PC) biosynthesis, PE => PC (M00091)
  Phosphatidylethanolamine (PE) biosynthesis, PA => PS => PE (M00093)
